filtered-Reactions.tbl (DriesClose/Validation-PaRMMoSaHN): biotin-carboxyl carrier protein assembly
Organism: an organism or community that the file does not name
6 reactions and 3 genes.

reaction | equation | compartment | EC | gene rule | PMID
rxn05321_c0: Acetyl-CoA carbon-dioxide ligase | Acetyl-CoA + carboxybiotin → Malonyl-CoA + BIOT | cytosol | 2.1.3.15 | NOEMGP_14460 | -
rxn00792_c0: Biotin:CoA ligase (AMP-forming) | ATP + BIOT → PPi + Biotinyl-5-AMP | cytosol | 6.3.4.15 | NOEMGP_07325 | -
rxn06864_c0: Biotinyl-5'-AMP:apo-[carboxylase] ligase (AMP-forming) | Biotinyl-5-AMP + Apo-[carboxylase] → H+ + AMP + Holo-[carboxylase] | cytosol | 6.3.4.15 | NOEMGP_07325 | -
rxn06672_c0: biotin-carboxyl-carrier-protein:carbon-dioxide ligase (ADP-forming) | ATP + H2CO3 + Holo-[carboxylase] → H+ + ADP + Phosphate + Carboxybiotin-carboxyl-carrier protein | cytosol | 6.3.4.14 | NOEMGP_14455 | -
rxn06673_c0: Acetyl-CoA:carbon-dioxide ligase (ADP-forming) | Acetyl-CoA + Carboxybiotin-carboxyl-carrier protein → Malonyl-CoA + Holo-[carboxylase] | cytosol | 2.1.3.15 | NOEMGP_14460 | -
rxn06726_c0: Biotin:apo-[acetyl-CoA:carbondioxide ligase (ADP-forming)] ligase (AMP-forming) | ATP + BIOT + Apo-[acetyl-CoA carboxylase] → H+ + AMP + PPi + Holo-[acetyl-CoA carboxylase] | cytosol | 6.3.4.15 | NOEMGP_07325 | -

Genes: NOEMGP_07325, NOEMGP_14460, NOEMGP_14455